1155096.3 (emmamglass/PATHGENN): Lysine biosynthesis
Organism: Borrelia crocidurae str. Achema
6 reactions and 8 genes.
The model file names no subsystems; reactions are grouped by the subsystem or pathway that their identifiers have in BiGG, VMH, KEGG or MetaCyc, so a group may be only a fragment of its pathway.
Gene identifiers with a prefix, such as bdu:BDU_199, appear to be sequence matches in KEGG and can belong to other species.

- meso-2,6-Diaminopimelate + UDP-N-acetylmuramoyl-L-alanyl-D-glutamate + ATP => UDP-N-acetylmuramoyl-L-alanyl-D-gamma-glutamyl-meso-2-6-diaminopimelate + ADP + Phosphate + H+ in the cytosol. Udp-N-Acetylmuramoyl-L-Alanyl-D-Glutamate:(L)-Meso-2,6-Diaminoheptanedioate Gamma-Ligase (Adp-Forming) (EC 6.3.2.13), encoded by bdu:BDU_199 or bcw:Q7M_201.
- Ala-Ala + UDP-N-acetylmuramoyl-L-alanyl-D-gamma-glutamyl-meso-2-6-diaminopimelate + ATP <=> UDP-N-acetylmuramoyl-L-alanyl-D-glutamyl-6-carboxy-L-lysyl-D-alanyl- D-alanine + ADP + Phosphate + H+ in the cytosol. UDP-N-acetylmuramoyl-L-alanyl-D-glutamyl-meso-2,6-diaminopimeloyl-D-alanyl-D-alanine synthetase (EC 6.3.2.10, 6.3.2.15), encoded by bcw:Q7M_313 or halk:CUU95_12670 or bre:BRE_311 or net:Neut_0908 or hmo:HM1_1592.
- N-Succinyl-L-2,6-diaminopimelate + H2O <=> Succinate + LL-2,6-Diaminopimelate in the cytosol. N-Succinyl-LL-2,6-diaminoheptanedioate amidohydrolase (EC 3.5.1.18), encoded by bcw:Q7M_579.
- L-2-Aminoadipate + 2-Oxoglutarate <=> L-Glutamate + 2-Oxoadipate in the cytosol. L-2-Aminoadipate:2-oxoglutarate aminotransferase (EC 2.6.1.39), no gene assigned.
- Homoisocitrate + NAD => NADH + CO2 + 2-Oxoadipate in the cytosol. (1R,2S)-1-Hydroxybutane-1,2,4-Tricarboxylate:Nad+ Oxidoreductase (Decarboxylating) (EC 1.1.1.286, 1.1.1.87), no gene assigned.
- H2O + Acetyl-CoA + 2-Oxoglutarate => Homocitrate + CoA + H+ in the cytosol. Acetyl-Coa:2-Oxoglutarate C-Acetyltransferase (Thioester-Hydrolysing, Carboxymethyl Forming) (EC 2.3.3.14, 4.1.3.21), no gene assigned.